workspace (SysBioChalmers/LiverCellMetabolismSimulation): Transport, peroxisomal
Organism: Homo sapiens
115 reactions and 30 genes.

1. HMR_2514
   (4Z,7Z,10Z,13Z,16Z,19Z)-docosahexaenoyl-CoA [cytosol] <-> (4Z,7Z,10Z,13Z,16Z,19Z)-docosahexaenoyl-CoA [compartment p]

2. HMR_2412
   (4Z,7Z,10Z,13Z,16Z)-docosapentaenoyl-CoA [cytosol] <-> (4Z,7Z,10Z,13Z,16Z)-docosapentaenoyl-CoA [compartment p]

3. HMR 3106 (HMR_3106)
   acetyl-CoA [cytosol] <-> acetyl-CoA [compartment p]

4. HMR 3478 (HMR_3478)
   phytanic acid [cytosol] -> phytanic acid [compartment p]

5. HMR_3481
   phytanoyl-CoA [cytosol] <-> phytanoyl-CoA [compartment p]

6. HMR_3517
   4(R),8-dimethyl-nonanoyl-CoA [cytosol] <-> 4(R),8-dimethyl-nonanoyl-CoA [compartment p]

7. HMR_0028
   activation-ppara [cytosol] -> activation-ppara [compartment p]
   Genes: ACOX1 or PEX11A

8. HMR_1622
   3alpha,7alpha,12alpha-trihydroxy-5beta-cholestanate [cytosol] + ATP [cytosol] + H2O [cytosol] -> 3alpha,7alpha,12alpha-trihydroxy-5beta-cholestanate [compartment p] + ADP [cytosol] + Pi [cytosol]

9. HMR 1623 (HMR_1623)
   3alpha,7alpha,12alpha-trihydroxy-5beta-cholestanate [cytosol] <-> 3alpha,7alpha,12alpha-trihydroxy-5beta-cholestanate [compartment p]

10. 7Alpha-Hydroxycholest-4-En-3-One 12Alpha-Hydroxylase (HMR_1629), EC 1.14.13.95
   25(R)THCA-CoA [cytosol] <-> 25(R)THCA-CoA [compartment p]
   Genes: CYP8B1

11. HMR_1656
   choloyl-CoA [cytosol] <-> choloyl-CoA [compartment p]

12. Cholate Coenzyme A Ligase (HMR_1665), EC 6.2.1.7
   cholate [compartment p] -> cholate [cytosol]
   Genes: SLC27A5 or SLC27A2

13. HMR_1696
   3alpha,7alpha-dihydroxy-5beta-cholestanate [cytosol] + ATP [cytosol] + H2O [cytosol] <-> 3alpha,7alpha-dihydroxy-5beta-cholestanate [compartment p] + ADP [cytosol] + Pi [cytosol]

14. HMR 1701 (HMR_1701)
   25(R)DHCA-CoA [cytosol] <-> 25(R)DHCA-CoA [compartment p]

15. HMR_1702
   25(R)DHCA-CoA [endoplasmic reticulum] + 2 ATP [endoplasmic reticulum] + 2 H2O [endoplasmic reticulum] -> 25(R)DHCA-CoA [compartment p] + 2 ADP [endoplasmic reticulum] + 2 Pi [endoplasmic reticulum]

16. HMR_1717
   chenodeoxycholoyl-CoA [cytosol] <-> chenodeoxycholoyl-CoA [compartment p]

17. HMR 1758 (HMR_1758)
   25(R)TetraHCA-CoA [cytosol] -> 25(R)TetraHCA-CoA [compartment p]

18. HMR 1759 (HMR_1759)
   3,7,24THCA-CoA [cytosol] -> 3,7,24THCA-CoA [compartment p]

19. HMR_1836
   deoxycholoyl-CoA [cytosol] <-> deoxycholoyl-CoA [compartment p]

20. HMR_9014
   GSH [cytosol] -> GSH [compartment p]

21. HMR_0707
   GO3P [compartment p] -> GO3P [cytosol]

22. HMR 1104 (HMR_1104)
   leukotriene B4 [cytosol] <-> leukotriene B4 [compartment p]

23. HMR 1135 (HMR_1135)
   20-COOH-LTB4 [cytosol] <-> 20-COOH-LTB4 [compartment p]

24. HMR_1144
   5-oxo-6-trans-LTB4 [cytosol] <-> 5-oxo-6-trans-LTB4 [compartment p]

25. HMR_1172
   3-oxo-10(R)-hydroxy-octadeca-(6E,8E,12Z)-trienoate [cytosol] <-> 3-oxo-10(R)-hydroxy-octadeca-(6E,8E,12Z)-trienoate [compartment p]

26. HMR_1188
   5-oxo-(6E)-12-epi-LTB4 [cytosol] <-> 5-oxo-(6E)-12-epi-LTB4 [compartment p]

27. HMR_1214
   3-oxo-10(S)-hydroxy-octadeca-(6E,8E,12Z)-trienoate [cytosol] <-> 3-oxo-10(S)-hydroxy-octadeca-(6E,8E,12Z)-trienoate [compartment p]

28. HMR 1242 (HMR_1242)
   20-COOH-10,11-dihydro-LTB4 [cytosol] <-> 20-COOH-10,11-dihydro-LTB4 [compartment p]

29. HMR_1268
   10,11-dihydro-LTB4-CoA [cytosol] -> 10,11-dihydro-LTB4-CoA [compartment p]

30. HMR 1283 (HMR_1283)
   10,11-dihydro-12-epi-LTB4 [cytosol] <-> 10,11-dihydro-12-epi-LTB4 [compartment p]

31. HMR_1286
   leukotriene E4 [cytosol] -> leukotriene E4 [compartment p]

32. HMR_1443
   (R)-mevalonate [cytosol] <-> (R)-mevalonate [compartment p]

33. HMR_2067
   estrone-2,3-quinone [cytosol] <-> estrone-2,3-quinone [compartment p]

34. HMR_2082
   estrone-3,4-quinone [cytosol] <-> estrone-3,4-quinone [compartment p]

35. HMR_2093
   17beta-estradiol-3,4-quinone [cytosol] <-> 17beta-estradiol-3,4-quinone [compartment p]

36. HMR_2104
   17beta-estradiol-2,3-quinone [cytosol] <-> 17beta-estradiol-2,3-quinone [compartment p]

37. HMR_2407
   (6Z,9Z,12Z,15Z,18Z)-tetracosapentaenoyl-CoA [cytosol] <-> (6Z,9Z,12Z,15Z,18Z)-tetracosapentaenoyl-CoA [compartment p]
   Genes: ABCD1

38. HMR_2509
   (6Z,9Z,12Z,15Z,18Z,21Z)-tetracosahexaenoyl-CoA [cytosol] <-> (6Z,9Z,12Z,15Z,18Z,21Z)-tetracosahexaenoyl-CoA [compartment p]
   Genes: ABCD1

39. HMR_2547
   5-oxo-EPE [cytosol] <-> 5-oxo-EPE [compartment p]

40. HMR_2575
   EPA [cytosol] <-> EPA [compartment p]

41. HMR_3007
   H+ [cytosol] + L-lactate [cytosol] <-> H+ [compartment p] + L-lactate [compartment p]
   Genes: SLC16A1

42. HMR_3008
   ATP [cytosol] + H2O [cytosol] + propanoyl-CoA [cytosol] -> ADP [cytosol] + Pi [cytosol] + propanoyl-CoA [compartment p]
   Genes: IDH3G or PDZD4 or ABCD1 or SLC6A8 or PNCK or DUSP9 or SSR4 or SRPK3 or BCAP31 or PLXNB3 or L1CAM or ABCD1P2

43. HMR_5362
   propanoyl-CoA [cytosol] <-> propanoyl-CoA [compartment p]

44. HMR_3011
   ATP [cytosol] + H2O [cytosol] + palmitoyl-CoA [cytosol] -> ADP [cytosol] + palmitoyl-CoA [compartment p] + Pi [cytosol]
   Genes: IDH3G or PDZD4 or ABCD1 or SLC6A8 or PNCK or DUSP9 or SSR4 or SRPK3 or BCAP31 or PLXNB3 or L1CAM or ABCD1P2

45. HMR_3013
   ATP [cytosol] + H2O [cytosol] + linoleoyl-CoA [cytosol] -> ADP [cytosol] + linoleoyl-CoA [compartment p] + Pi [cytosol]
   Genes: IDH3G or PDZD4 or ABCD1 or SLC6A8 or PNCK or DUSP9 or SSR4 or SRPK3 or BCAP31 or PLXNB3 or L1CAM or ABCD1P2

46. HMR_3014
   arachidonyl-CoA [cytosol] + ATP [cytosol] + H2O [cytosol] -> ADP [cytosol] + arachidonyl-CoA [compartment p] + Pi [cytosol]
   Genes: IDH3G or PDZD4 or ABCD1 or SLC6A8 or PNCK or DUSP9 or SSR4 or SRPK3 or BCAP31 or PLXNB3 or L1CAM or ABCD1P2

47. HMR_3017
   (13Z)-eicosenoyl-CoA [cytosol] + ATP [cytosol] + H2O [cytosol] -> (13Z)-eicosenoyl-CoA [compartment p] + ADP [cytosol] + Pi [cytosol]
   Genes: IDH3G or PDZD4 or ABCD1 or SLC6A8 or PNCK or DUSP9 or SSR4 or SRPK3 or BCAP31 or PLXNB3 or L1CAM or ABCD1P2

48. HMR 3018 (HMR_3018)
   tricosanoyl-CoA [cytosol] <-> tricosanoyl-CoA [compartment p]
   Genes: ABCD1

49. HMR_3019
   tetracosanoyl-CoA [cytosol] <-> tetracosanoyl-CoA [compartment p]
   Genes: ABCD1

50. HMR_3020
   (15Z)-tetracosenoyl-CoA [cytosol] -> (15Z)-tetracosenoyl-CoA [compartment p]
   Genes: ABCD1

51. HMR 3021 (HMR_3021)
   12,15,18,21-tetracosatetraenoyl-CoA [cytosol] <-> 12,15,18,21-tetracosatetraenoyl-CoA [compartment p]
   Genes: ABCD1

52. HMR_3022
   hexacosanoyl-CoA [cytosol] <-> hexacosanoyl-CoA [compartment p]
   Genes: ABCD1

53. HMR 3023 (HMR_3023)
   hexacosenoyl-CoA [cytosol] -> hexacosenoyl-CoA [compartment p]
   Genes: ABCD1

54. HMR_3024
   (9Z,12Z,15Z,18Z,21Z)-tetracosapentaenoyl-CoA [cytosol] <-> (9Z,12Z,15Z,18Z,21Z)-tetracosapentaenoyl-CoA [compartment p]
   Genes: ABCD1

55. HMR_3025
   (9Z,12Z,15Z,18Z)-tetracosatetraenoyl-CoA [cytosol] <-> (9Z,12Z,15Z,18Z)-tetracosatetraenoyl-CoA [compartment p]
   Genes: ABCD1

56. HMR_3026
   L-carnitine [cytosol] <-> L-carnitine [compartment p]
   Genes: SLC22A5

57. HMR_3473
   AMP [compartment p] + ATP [cytosol] -> AMP [cytosol] + ATP [compartment p]
   Genes: SLC25A17

58. HMR_3848
   glycine [cytosol] <-> glycine [compartment p]

59. HMR_3850
   sarcosine [cytosol] <-> sarcosine [compartment p]

60. HMR 3867 (HMR_3867)
   formaldehyde [cytosol] <-> formaldehyde [compartment p]

61. HMR_3947
   H2O2 [cytosol] <-> H2O2 [compartment p]

62. HMR_3948
   isopentenyl-pPP [cytosol] <-> isopentenyl-pPP [compartment p]

63. HMR_4393
   DHAP [cytosol] <-> DHAP [compartment p]

64. HMR_4468
   serine [cytosol] <-> serine [compartment p]

65. HMR_4469
   hydroxypyruvate [cytosol] <-> hydroxypyruvate [compartment p]

66. HMR_4647
   xanthine [cytosol] <-> xanthine [compartment p]

67. HMR 4790 (HMR_4790)
   alanine [cytosol] <-> alanine [compartment p]
   Genes: TP250

68. HMR_4890
   H2O [cytosol] <-> H2O [compartment p]

69. HMR_4900
   O2 [cytosol] <-> O2 [compartment p]

70. HMR_4908
   ADP [cytosol] + ATP [compartment p] <-> ADP [compartment p] + ATP [cytosol]

71. HMR_4915
   CoA [cytosol] <-> CoA [compartment p]

72. HMR_4924
   CO2 [cytosol] <-> CO2 [compartment p]

73. HMR_4930
   H+ [cytosol] + pyruvate [cytosol] <-> H+ [compartment p] + pyruvate [compartment p]
   Genes: SLC16A8 or SLC16A6 or SLC16A7 or SLC16A3 or SLC16A1 or SLC16A4 or SLC16A5

74. HMR_4945
   formyl-CoA [cytosol] <-> formyl-CoA [compartment p]

75. HMR_4986
   taurine [cytosol] <-> taurine [compartment p]

76. HMR_5452
   Na+ [cytosol] + taurine [cytosol] <-> Na+ [compartment p] + taurine [compartment p]
   Genes: SLC6A6

77. HMR_5344
   H+ [cytosol] + Pi [cytosol] <-> H+ [compartment p] + Pi [compartment p]

78. HMR_5346
   PPi [cytosol] <-> PPi [compartment p]

79. HMR_5414
   sn-glycerol-3-phosphate [cytosol] <-> sn-glycerol-3-phosphate [compartment p]

80. HMR_5453
   Na+ [cytosol] <-> Na+ [compartment p]

81. HMR_6928
   spermine [cytosol] <-> spermine [compartment p]

82. HMR_6937
   spermidine [cytosol] <-> spermidine [compartment p]

83. HMR_6987
   succinate [cytosol] <-> succinate [compartment p]

84. HMR_7590
   acylglycerone-phosphate [cytosol] <-> acylglycerone-phosphate [compartment p]

85. HMR_7596
   alkyl-glycerone-3-phosphate [cytosol] <-> alkyl-glycerone-3-phosphate [compartment p]

86. HMR_7640
   D-aspartate [cytosol] <-> D-aspartate [compartment p]

87. HMR_7646
   D-alanine [cytosol] -> D-alanine [compartment p]
   Genes: SLC36A1

88. HMR_7705
   glycolate [cytosol] -> glycolate [compartment p]

89. HMR_7707
   glyoxalate [cytosol] <-> glyoxalate [compartment p]

90. HMR_7771
   NAD+ [compartment p] -> NAD+ [cytosol]

91. HMR_7775
   NADH [cytosol] -> NADH [compartment p]

92. HMR_7777
   NADP+ [compartment p] -> NADP+ [cytosol]

93. HMR_7779
   NADPH [cytosol] -> NADPH [compartment p]

94. HMR_7782
   ADP [cytosol] <-> ADP [compartment p]

95. HMR_7783
   AMP [cytosol] <-> AMP [compartment p]

96. HMR_7785
   ATP [cytosol] <-> ATP [compartment p]

97. HMR_7788
   FADH2 [cytosol] <-> FADH2 [compartment p]

98. HMR_7790
   FAD [cytosol] <-> FAD [compartment p]

99. HMR_7797
   AKG [cytosol] <-> AKG [compartment p]

100. HMR_8016
   lysine [cytosol] -> lysine [compartment p]

101. HMR_8020
   1-piperideine-6-carboxylate [cytosol] <-> 1-piperideine-6-carboxylate [compartment p]

102. HMR_8359
   acetaldehyde [cytosol] <-> acetaldehyde [compartment p]

103. HMR_8414
   O2- [cytosol] <-> O2- [compartment p]

104. HMR_8422
   1-alkyldihydroxyacetone-phosphate [cytosol] <-> 1-alkyldihydroxyacetone-phosphate [compartment p]

105. HMR_8754
   hypoxanthine [cytosol] -> hypoxanthine [compartment p]

106. HMR_8756
   ethanol [cytosol] <-> ethanol [compartment p]

107. HMR_8860
   urate [compartment p] -> urate [cytosol]

108. HMR_8926
   NH3 [cytosol] <-> NH3 [compartment p]

109. HMR 9179 (HMR_9179)
   D-ornithine [cytosol] <-> D-ornithine [compartment p]

110. HMR_9181
   D-arginine [cytosol] <-> D-arginine [compartment p]

111. HMR_9678
   palmitate [compartment p] -> palmitate [cytosol]

112. HMR_9679
   acetate [compartment p] <-> acetate [cytosol]

113. Oxaloacetate transport, glycosomal (HMR_9680)
   OAA [compartment p] <-> OAA [cytosol]

114. HMR_0713
   AKG [cytosol] + isocitrate [compartment p] -> AKG [compartment p] + isocitrate [cytosol]
   Genes: HIF1A

115. HMR_6986
   isocitrate [cytosol] <-> isocitrate [compartment p]

Genes: ACOX1, PEX11A, CYP8B1, SLC27A5, SLC27A2, HIF1A, ABCD1, SLC16A1, IDH3G, PDZD4, SLC6A8, PNCK, DUSP9, SSR4, SRPK3, BCAP31, PLXNB3, L1CAM, ABCD1P2, SLC22A5, SLC25A17, TP250, SLC16A8, SLC16A6, SLC16A7, SLC16A3, SLC16A4, SLC16A5, SLC6A6, SLC36A1